Phenylalanine, tyrosine and tryptophan biosynthesis in Lacticaseibacillus paracasei subsp. paracasei Lpp189
Subsystem of Lactobacillus paracasei subsp. paracasei Lpp189 (Tjmoutinho/Lactobacillus), a genome-scale metabolic model of Lacticaseibacillus paracasei subsp. paracasei Lpp189. It holds 7 reactions and 9 genes.
The model file names no subsystems; reactions are grouped by the subsystem or pathway that their identifiers have in BiGG, VMH, KEGG or MetaCyc, so a group may be only a fragment of its pathway.

1. Shikimate:NADP+ 3-oxidoreductase (rxn01740_c), EC 1.1.1.25, 1.1.1.282
   NADP + Shikimate ⇌ NADPH + H+ + 3-Dehydroshikimate  (cytosol)
   Genes: 1256203_._3_._peg_._1717 or 1256203_._3_._peg_._1719

2. L-arogenate:2-oxoglutarate aminotransferase (rxn01270_c), EC 2.6.1.57, 2.6.1.78
   Oxaloacetate + Pretyrosine ⇌ L-Aspartate + Prephenate  (cytosol)
   Genes: 1256203_._3_._peg_._2874 or 1256203_._3_._peg_._673

3. N-(5-Phospho-D-ribosyl)anthranilate:pyrophosphate phosphoribosyl-transferase (rxn00791_c), EC 2.4.2.18
   Anthranilate + PRPP → PPi + H+ + N-5-phosphoribosyl-anthranilate  (cytosol)
   Genes: 1256203_._3_._peg_._236

4. N-(5-Phospho-beta-D-ribosyl)anthranilate ketol-isomerase (rxn02508_c), EC 5.3.1.24
   N-5-phosphoribosyl-anthranilate ⇌ 1-(2-carboxyphenylamino)-1-deoxyribulose 5-phosphate  (cytosol)
   Genes: 1256203_._3_._peg_._234

5. 1-(2-Carboxyphenylamino)-1-deoxy-D-ribulose-5-phosphate carboxy-lyase(cyclizing) (rxn02507_c), EC 4.1.1.48
   H+ + 1-(2-carboxyphenylamino)-1-deoxyribulose 5-phosphate → H2O + CO2 + Indoleglycerol phosphate  (cytosol)
   Genes: 1256203_._3_._peg_._235

6. (1S,2R)-1-C-(indol-3-yl)glycerol 3-phosphate D-glyceraldehyde-3-phosphate-lyase (rxn01682_c), EC 4.1.2.8, 4.2.1.20
   Indoleglycerol phosphate ⇌ Glyceraldehyde3-phosphate + indol  (cytosol)
   Genes: 1256203_._3_._peg_._232 and 1256203_._3_._peg_._233

7. L-serine hydro-lyase (adding indole; L-tryptophan-forming) (rxn00474_c), EC 4.2.1.122, 4.2.1.20
   L-Serine + indol → H2O + L-Tryptophan  (cytosol)
   Genes: 1256203_._3_._peg_._232 and 1256203_._3_._peg_._233